Cardiolipin Biosynthesis CL(i-15:0/a-17:0/i-18:0/21:0) (PW374910)

Organism: Homo sapiens
Category: Metabolic

Description:
Cardiolipin (CL) is an important component of the inner mitochondrial membrane where it constitutes about 20% of the total lipid composition. It is essential for the optimal function of numerous enzymes that are involved in mitochondrial energy metabolism (Wikipedia). Cardiolipin biosynthesis occurs mainly in the mitochondria, but there also exists an alternative synthesis route for CDP-diacylglycerol that takes place in the endoplasmic reticulum. This second route may supplement this pathway. All membrane-localized enzymes are coloured dark green in the image. First, dihydroxyacetone phosphate (or glycerone phosphate) from glycolysis is used by the cytosolic enzyme glycerol-3-phosphate dehydrogenase [NAD(+)] to synthesize sn-glycerol 3-phosphate. Second, the mitochondrial outer membrane enzyme glycerol-3-phosphate acyltransferase esterifies an acyl-group to the sn-1 position of sn-glycerol 3-phosphate to form 1-acyl-sn-glycerol 3-phosphate (lysophosphatidic acid or LPA). Third, the enzyme 1-acyl-sn-glycerol-3-phosphate acyltransferase converts LPA into phosphatidic acid (PA or 1,2-diacyl-sn-glycerol 3-phosphate) by esterifying an acyl-group to the sn-2 position of the glycerol backbone. PA is then transferred to the inner mitochondrial membrane to continue cardiolipin synthesis. Fourth, magnesium-dependent phosphatidate cytidylyltransferase catalyzes the conversion of PA into CDP-diacylglycerol. Fifth, CDP-diacylglycerol--glycerol-3-phosphate 3-phosphatidyltransferase synthesizes phosphatidylglycerophosphate (PGP). Sixth, phosphatidylglycerophosphatase and protein-tyrosine phosphatase dephosphorylates PGP to form phosphatidylglycerol (PG). Last, cardiolipin synthase catalyzes the synthesis of cardiolipin by transferring a phosphatidyl group from a second CDP-diacylglycerol to PG. It requires a divalent metal cation cofactor.

Reactions among these elements:
1. Dihydroxyacetone phosphate + NADH => Glycerol 3-phosphate + NAD; enzyme: Glycerol-3-phosphate dehydrogenase [NAD(+)], cytoplasmic (GPD1)
2. Isopentadecanoyl-CoA + Glycerol 3-phosphate => Coenzyme A + LysoPA(i-15:0/0:0); enzyme: Glycerol-3-phosphate acyltransferase

Proteins:
Glycerol-3-phosphate dehydrogenase [NAD(+)], cytoplasmic (GPD1, P21695); 1-Acyl-sn-glycerol-3-phosphate acyltransferase epsilon (AGPAT5, Q9NUQ2); Phosphatidate cytidylyltransferase 2 (CDS2, O95674); CDP-diacylglycerol--glycerol-3-phosphate 3-phosphatidyltransferase, mitochondrial (PGS1, Q32NB8); Phosphatidylglycerophosphatase and protein-tyrosine phosphatase 1 (PTPMT1, Q8WUK0); Cardiolipin synthase (CRLS1, Q9UJA2); Glycerol-3-phosphate acyltransferase

Genes in the diagram:
GPAM

Metabolites:
Anteisoheptadecanoyl-CoA; CDP-DG(i-15:0/a-17:0); Coenzyme A; Cytidine monophosphate; Cytidine triphosphate; Dihydroxyacetone phosphate; Glycerol 3-phosphate; Hydrogen Ion; Isopentadecanoyl-CoA; LysoPA(i-15:0/0:0); NAD; NADH; PG(16:0/16:0); Phosphate; Pyrophosphate; Water

References:
PMID 16678169, PMID 21173190, PMID 22409430, PMID 18238778, PMID 16460752